Metabolic pathways - Hydrogenophaga sp. PAMC20947 (part 1 of 8)
KEGG pathway hyc01100
Organism: Hydrogenophaga sp. PAMC20947 (Prokaryotes > Bacteria > Betaproteobacteria > Hydrogenophaga)
Projected from a reference pathway through KEGG orthologs, so not all of it need apply to this organism.
Class: Pathway map

[Fatty acid biosynthesis, elongation (module M00083, complete in this genome)]
Step 1: Acetyl-[acyl-carrier protein] + Malonyl-[acyl-carrier protein] <=> Acetoacetyl-[acp]. Acetyl-[acyl-carrier protein] + Malonyl-[acyl-carrier protein] <=> Acetoacetyl-[acp] + CO2 + Acyl-carrier protein (R04355, EC 2.3.1.179, 2.3.1.41). Catalysed by 3-oxoacyl-[acyl-carrier-protein] synthase I: E5678_02505, E5678_02560; 3-oxoacyl-[acyl-carrier-protein] synthase II: fabF (E5678_00895), E5678_02465.
Step 2: Acetoacetyl-[acp] <=> (3R)-3-Hydroxybutanoyl-[acyl-carrier protein]. (3R)-3-Hydroxybutanoyl-[acyl-carrier protein] + NADP+ <=> Acetoacetyl-[acp] + NADPH + H+ (R04533, EC 1.1.1.100). Catalysed by 3-oxoacyl-[acyl-carrier protein] reductase: fabG (E5678_00885), fabG (E5678_02520), fabG (E5678_04095), E5678_14560, E5678_17345, E5678_17425, E5678_21630.
Step 3: (3R)-3-Hydroxybutanoyl-[acyl-carrier protein] <=> But-2-enoyl-[acyl-carrier protein]. (3R)-3-Hydroxybutanoyl-[acyl-carrier protein] <=> But-2-enoyl-[acyl-carrier protein] + H2O (R04428, EC 4.2.1.59). Catalysed by 3-hydroxyacyl-[acyl-carrier-protein] dehydratase: fabZ (E5678_03740).
Step 4: But-2-enoyl-[acyl-carrier protein] <=> Butyryl-[acp]. Butyryl-[acp] + NAD+ <=> But-2-enoyl-[acyl-carrier protein] + NADH + H+ (R04429, EC 1.3.1.9). Catalysed by enoyl-[acyl-carrier protein] reductase I: fabI (E5678_18820); enoyl-[acyl-carrier protein] reductase II: E5678_01350. Alternatively: Butyryl-[acp] + NADP+ <=> But-2-enoyl-[acyl-carrier protein] + NADPH + H+ (R04430, EC 1.3.1.10). Catalysed by enoyl-[acyl-carrier protein] reductase I: fabI.
Step 5: Butyryl-[acp] + Malonyl-[acyl-carrier protein] <=> 3-Oxohexanoyl-[acp]. Butyryl-[acp] + Malonyl-[acyl-carrier protein] <=> 3-Oxohexanoyl-[acp] + CO2 + Acyl-carrier protein (R04952, EC 2.3.1.179, 2.3.1.41). Catalysed by 3-oxoacyl-[acyl-carrier-protein] synthase I: E5678_02505, E5678_02560; 3-oxoacyl-[acyl-carrier-protein] synthase II: fabF, E5678_02465.
Step 6: 3-Oxohexanoyl-[acp] <=> (3R)-3-Hydroxyhexanoyl-[acyl-carrier protein]. (3R)-3-Hydroxyhexanoyl-[acyl-carrier protein] + NADP+ <=> 3-Oxohexanoyl-[acp] + NADPH + H+ (R04953, EC 1.1.1.100). Catalysed by 3-oxoacyl-[acyl-carrier protein] reductase: fabG, E5678_14560, E5678_17345, E5678_17425, E5678_21630.
Step 7: (3R)-3-Hydroxyhexanoyl-[acyl-carrier protein] <=> trans-Hex-2-enoyl-[acp]. (3R)-3-Hydroxyhexanoyl-[acyl-carrier protein] <=> trans-Hex-2-enoyl-[acp] + H2O (R04954, EC 4.2.1.59). Catalysed by 3-hydroxyacyl-[acyl-carrier-protein] dehydratase: fabZ.
Step 8: trans-Hex-2-enoyl-[acp] <=> Hexanoyl-[acp]. Hexanoyl-[acp] + NAD+ <=> trans-Hex-2-enoyl-[acp] + NADH + H+ (R04955, EC 1.3.1.9). Catalysed by enoyl-[acyl-carrier protein] reductase I: fabI; enoyl-[acyl-carrier protein] reductase II: E5678_01350. Alternatively: Hexanoyl-[acp] + NADP+ <=> trans-Hex-2-enoyl-[acp] + NADPH + H+ (R04956, EC 1.3.1.10). Catalysed by enoyl-[acyl-carrier protein] reductase I: fabI.
Step 9: Hexanoyl-[acp] + Malonyl-[acyl-carrier protein] <=> 3-Oxooctanoyl-[acp]. Hexanoyl-[acp] + Malonyl-[acyl-carrier protein] <=> 3-Oxooctanoyl-[acp] + CO2 + Acyl-carrier protein (R04957, EC 2.3.1.179, 2.3.1.41). Catalysed by 3-oxoacyl-[acyl-carrier-protein] synthase I: E5678_02505, E5678_02560; 3-oxoacyl-[acyl-carrier-protein] synthase II: fabF, E5678_02465.
Step 10: 3-Oxooctanoyl-[acp] <=> (3R)-3-Hydroxyoctanoyl-[acyl-carrier protein]. (3R)-3-Hydroxyoctanoyl-[acyl-carrier protein] + NADP+ <=> 3-Oxooctanoyl-[acp] + NADPH + H+ (R04536, EC 1.1.1.100). Catalysed by 3-oxoacyl-[acyl-carrier protein] reductase: fabG, E5678_14560, E5678_17345, E5678_17425, E5678_21630.
Step 11: (3R)-3-Hydroxyoctanoyl-[acyl-carrier protein] <=> trans-Oct-2-enoyl-[acp]. (3R)-3-Hydroxyoctanoyl-[acyl-carrier protein] <=> trans-Oct-2-enoyl-[acp] + H2O (R04537, EC 4.2.1.59). Catalysed by 3-hydroxyacyl-[acyl-carrier-protein] dehydratase: fabZ.
Step 12: trans-Oct-2-enoyl-[acp] <=> Octanoyl-[acp]. Octanoyl-[acp] + NAD+ <=> trans-Oct-2-enoyl-[acp] + NADH + H+ (R04958, EC 1.3.1.9). Catalysed by enoyl-[acyl-carrier protein] reductase I: fabI; enoyl-[acyl-carrier protein] reductase II: E5678_01350. Alternatively: Octanoyl-[acp] + NADP+ <=> trans-Oct-2-enoyl-[acp] + NADPH + H+ (R04959, EC 1.3.1.10). Catalysed by enoyl-[acyl-carrier protein] reductase I: fabI.
Step 13: Octanoyl-[acp] + Malonyl-[acyl-carrier protein] <=> 3-Oxodecanoyl-[acp]. Octanoyl-[acp] + Malonyl-[acyl-carrier protein] <=> 3-Oxodecanoyl-[acp] + CO2 + Acyl-carrier protein (R04960, EC 2.3.1.179, 2.3.1.41). Catalysed by 3-oxoacyl-[acyl-carrier-protein] synthase I: E5678_02505, E5678_02560; 3-oxoacyl-[acyl-carrier-protein] synthase II: fabF, E5678_02465.
Step 14: 3-Oxodecanoyl-[acp] <=> (3R)-3-Hydroxydecanoyl-[acyl-carrier protein]. (3R)-3-Hydroxydecanoyl-[acyl-carrier protein] + NADP+ <=> 3-Oxodecanoyl-[acp] + NADPH (R04534, EC 1.1.1.100). Catalysed by 3-oxoacyl-[acyl-carrier protein] reductase: fabG, E5678_14560, E5678_17345, E5678_17425, E5678_21630.
Step 15: (3R)-3-Hydroxydecanoyl-[acyl-carrier protein] <=> trans-Dec-2-enoyl-[acp]. (3R)-3-Hydroxydecanoyl-[acyl-carrier protein] <=> trans-Dec-2-enoyl-[acp] + H2O (R04535, EC 4.2.1.59). Catalysed by 3-hydroxyacyl-[acyl-carrier-protein] dehydratase: fabZ.
Step 16: trans-Dec-2-enoyl-[acp] <=> Decanoyl-[acp]. Decanoyl-[acp] + NAD+ <=> trans-Dec-2-enoyl-[acp] + NADH + H+ (R04961, EC 1.3.1.9). Catalysed by enoyl-[acyl-carrier protein] reductase I: fabI; enoyl-[acyl-carrier protein] reductase II: E5678_01350. Alternatively: Decanoyl-[acp] + NADP+ <=> trans-Dec-2-enoyl-[acp] + NADPH + H+ (R04962, EC 1.3.1.10). Catalysed by enoyl-[acyl-carrier protein] reductase I: fabI.
Step 17: Decanoyl-[acp] + Malonyl-[acyl-carrier protein] <=> 3-Oxododecanoyl-[acp]. Decanoyl-[acp] + Malonyl-[acyl-carrier protein] <=> 3-Oxododecanoyl-[acp] + CO2 + Acyl-carrier protein (R04963, EC 2.3.1.179, 2.3.1.41). Catalysed by 3-oxoacyl-[acyl-carrier-protein] synthase I: E5678_02505, E5678_02560; 3-oxoacyl-[acyl-carrier-protein] synthase II: fabF, E5678_02465.
Step 18: 3-Oxododecanoyl-[acp] <=> (3R)-3-Hydroxydodecanoyl-[acyl-carrier protein]. (3R)-3-Hydroxydodecanoyl-[acyl-carrier protein] + NADP+ <=> 3-Oxododecanoyl-[acp] + NADPH + H+ (R04964, EC 1.1.1.100). Catalysed by 3-oxoacyl-[acyl-carrier protein] reductase: fabG, E5678_14560, E5678_17345, E5678_17425, E5678_21630.
Step 19: (3R)-3-Hydroxydodecanoyl-[acyl-carrier protein] <=> trans-Dodec-2-enoyl-[acp]. (3R)-3-Hydroxydodecanoyl-[acyl-carrier protein] <=> trans-Dodec-2-enoyl-[acp] + H2O (R04965, EC 4.2.1.59). Catalysed by 3-hydroxyacyl-[acyl-carrier-protein] dehydratase: fabZ.
Step 20: trans-Dodec-2-enoyl-[acp] <=> Dodecanoyl-[acyl-carrier protein]. Dodecanoyl-[acyl-carrier protein] + NAD+ <=> trans-Dodec-2-enoyl-[acp] + NADH + H+ (R04724, EC 1.3.1.9). Catalysed by enoyl-[acyl-carrier protein] reductase I: fabI; enoyl-[acyl-carrier protein] reductase II: E5678_01350. Alternatively: Dodecanoyl-[acyl-carrier protein] + NADP+ <=> trans-Dodec-2-enoyl-[acp] + NADPH + H+ (R04725, EC 1.3.1.10). Catalysed by enoyl-[acyl-carrier protein] reductase I: fabI.
Step 21: Dodecanoyl-[acyl-carrier protein] + Malonyl-[acyl-carrier protein] <=> 3-Oxotetradecanoyl-[acp]. Dodecanoyl-[acyl-carrier protein] + Malonyl-[acyl-carrier protein] <=> 3-Oxotetradecanoyl-[acp] + CO2 + Acyl-carrier protein (R04726, EC 2.3.1.179, 2.3.1.41). Catalysed by 3-oxoacyl-[acyl-carrier-protein] synthase I: E5678_02505, E5678_02560; 3-oxoacyl-[acyl-carrier-protein] synthase II: fabF, E5678_02465.
Step 22: 3-Oxotetradecanoyl-[acp] <=> (3R)-3-Hydroxytetradecanoyl-[acyl-carrier protein]. (3R)-3-Hydroxytetradecanoyl-[acyl-carrier protein] + NADP+ <=> 3-Oxotetradecanoyl-[acp] + NADPH + H+ (R04566, EC 1.1.1.100). Catalysed by 3-oxoacyl-[acyl-carrier protein] reductase: fabG, E5678_14560, E5678_17345, E5678_17425, E5678_21630.
Step 23: (3R)-3-Hydroxytetradecanoyl-[acyl-carrier protein] <=> trans-Tetradec-2-enoyl-[acp]. (3R)-3-Hydroxytetradecanoyl-[acyl-carrier protein] <=> trans-Tetradec-2-enoyl-[acp] + H2O (R04568, EC 4.2.1.59). Catalysed by 3-hydroxyacyl-[acyl-carrier-protein] dehydratase: fabZ.
Step 24: trans-Tetradec-2-enoyl-[acp] <=> Tetradecanoyl-[acp]. Tetradecanoyl-[acp] + NAD+ <=> trans-Tetradec-2-enoyl-[acp] + NADH + H+ (R04966, EC 1.3.1.9). Catalysed by enoyl-[acyl-carrier protein] reductase I: fabI; enoyl-[acyl-carrier protein] reductase II: E5678_01350. Alternatively: Tetradecanoyl-[acp] + NADP+ <=> trans-Tetradec-2-enoyl-[acp] + NADPH + H+ (R04967, EC 1.3.1.10). Catalysed by enoyl-[acyl-carrier protein] reductase I: fabI.
Step 25: Tetradecanoyl-[acp] + Malonyl-[acyl-carrier protein] <=> 3-Oxohexadecanoyl-[acp]. Tetradecanoyl-[acp] + Malonyl-[acyl-carrier protein] <=> 3-Oxohexadecanoyl-[acp] + CO2 + Acyl-carrier protein (R04968, EC 2.3.1.179, 2.3.1.41). Catalysed by 3-oxoacyl-[acyl-carrier-protein] synthase I: E5678_02505, E5678_02560; 3-oxoacyl-[acyl-carrier-protein] synthase II: fabF, E5678_02465.
Step 26: 3-Oxohexadecanoyl-[acp] <=> (3R)-3-Hydroxypalmitoyl-[acyl-carrier protein]. (3R)-3-Hydroxypalmitoyl-[acyl-carrier protein] + NADP+ <=> 3-Oxohexadecanoyl-[acp] + NADPH + H+ (R04543, EC 1.1.1.100). Catalysed by 3-oxoacyl-[acyl-carrier protein] reductase: fabG, E5678_14560, E5678_17345, E5678_17425, E5678_21630.
Step 27: (3R)-3-Hydroxypalmitoyl-[acyl-carrier protein] <=> trans-Hexadec-2-enoyl-[acp]. (3R)-3-Hydroxypalmitoyl-[acyl-carrier protein] <=> trans-Hexadec-2-enoyl-[acp] + H2O (R04544, EC 4.2.1.59). Catalysed by 3-hydroxyacyl-[acyl-carrier-protein] dehydratase: fabZ.
Step 28: trans-Hexadec-2-enoyl-[acp] <=> Hexadecanoyl-[acp]. Hexadecanoyl-[acp] + NAD+ <=> trans-Hexadec-2-enoyl-[acp] + NADH + H+ (R04969, EC 1.3.1.9). Catalysed by enoyl-[acyl-carrier protein] reductase I: fabI; enoyl-[acyl-carrier protein] reductase II: E5678_01350. Alternatively: Hexadecanoyl-[acp] + NADP+ <=> trans-Hexadec-2-enoyl-[acp] + NADPH + H+ (R04970, EC 1.3.1.10). Catalysed by enoyl-[acyl-carrier protein] reductase I: fabI.

[beta-Oxidation (module M00087, complete in this genome)]
Step 1: Palmitoyl-CoA <=> trans-Hexadec-2-enoyl-CoA. Palmitoyl-CoA + FAD <=> trans-Hexadec-2-enoyl-CoA + FADH2 (R01279, EC 1.3.8.7, 1.3.8.8, 1.3.99.-). Catalysed by acyl-CoA dehydrogenase: E5678_04290, E5678_10960, E5678_18460; long-chain-acyl-CoA dehydrogenase: E5678_04115; acyl-CoA dehydrogenase: E5678_13165.
Step 2: trans-Hexadec-2-enoyl-CoA <=> (S)-3-Hydroxyhexadecanoyl-CoA. (S)-3-Hydroxyhexadecanoyl-CoA <=> trans-Hexadec-2-enoyl-CoA + H2O (R04738, EC 4.2.1.17). Catalysed by enoyl-CoA hydratase: E5678_20735; 3-hydroxyacyl-CoA dehydrogenase / enoyl-CoA hydratase / 3-hydroxybutyryl-CoA epimerase: E5678_04105.
Step 3: (S)-3-Hydroxyhexadecanoyl-CoA <=> 3-Oxopalmitoyl-CoA. (S)-3-Hydroxyhexadecanoyl-CoA + NAD+ <=> 3-Oxopalmitoyl-CoA + NADH + H+ (R04737, EC 1.1.1.35). Catalysed by 3-hydroxyacyl-CoA dehydrogenase / enoyl-CoA hydratase / 3-hydroxybutyryl-CoA epimerase: E5678_04105; 3-hydroxyacyl-CoA dehydrogenase: E5678_10865, E5678_10940, E5678_20025.
Step 4: 3-Oxopalmitoyl-CoA <=> Tetradecanoyl-CoA + Acetyl-CoA. Tetradecanoyl-CoA + Acetyl-CoA <=> CoA + 3-Oxopalmitoyl-CoA (R03991, EC 2.3.1.16). Catalysed by acetyl-CoA acyltransferase: E5678_10860, E5678_10945, E5678_20035.
Step 5: Tetradecanoyl-CoA <=> trans-Tetradec-2-enoyl-CoA. Tetradecanoyl-CoA + FAD <=> trans-Tetradec-2-enoyl-CoA + FADH2 (R03990, EC 1.3.8.7, 1.3.8.8, 1.3.99.-). Catalysed by acyl-CoA dehydrogenase: E5678_04290, E5678_10960, E5678_18460; long-chain-acyl-CoA dehydrogenase: E5678_04115; acyl-CoA dehydrogenase: E5678_13165.
Step 6: trans-Tetradec-2-enoyl-CoA <=> (S)-3-Hydroxytetradecanoyl-CoA. (S)-3-Hydroxytetradecanoyl-CoA <=> trans-Tetradec-2-enoyl-CoA + H2O (R04740, EC 4.2.1.17). Catalysed by enoyl-CoA hydratase: E5678_20735; 3-hydroxyacyl-CoA dehydrogenase / enoyl-CoA hydratase / 3-hydroxybutyryl-CoA epimerase: E5678_04105.
Step 7: (S)-3-Hydroxytetradecanoyl-CoA <=> 3-Oxotetradecanoyl-CoA. (S)-3-Hydroxytetradecanoyl-CoA + NAD+ <=> 3-Oxotetradecanoyl-CoA + NADH (R04739, EC 1.1.1.35). Catalysed by 3-hydroxyacyl-CoA dehydrogenase / enoyl-CoA hydratase / 3-hydroxybutyryl-CoA epimerase: E5678_04105; 3-hydroxyacyl-CoA dehydrogenase: E5678_10865, E5678_10940, E5678_20025.
Step 8: 3-Oxotetradecanoyl-CoA <=> Lauroyl-CoA + Acetyl-CoA. Lauroyl-CoA + Acetyl-CoA <=> CoA + 3-Oxotetradecanoyl-CoA (R03858, EC 2.3.1.16). Catalysed by acetyl-CoA acyltransferase: E5678_10860, E5678_10945, E5678_20035.
Step 9: Lauroyl-CoA <=> 2-trans-Dodecenoyl-CoA. Lauroyl-CoA + FAD <=> 2-trans-Dodecenoyl-CoA + FADH2 (R03857, EC 1.3.8.7, 1.3.8.8, 1.3.99.-). Catalysed by acyl-CoA dehydrogenase: E5678_04290, E5678_10960, E5678_18460; long-chain-acyl-CoA dehydrogenase: E5678_04115; acyl-CoA dehydrogenase: E5678_13165.
Step 10: 2-trans-Dodecenoyl-CoA <=> (S)-3-Hydroxydodecanoyl-CoA. (S)-3-Hydroxydodecanoyl-CoA <=> 2-trans-Dodecenoyl-CoA + H2O (R04170, EC 4.2.1.17). Catalysed by enoyl-CoA hydratase: E5678_20735; 3-hydroxyacyl-CoA dehydrogenase / enoyl-CoA hydratase / 3-hydroxybutyryl-CoA epimerase: E5678_04105.
Step 11: (S)-3-Hydroxydodecanoyl-CoA <=> 3-Oxododecanoyl-CoA. (S)-3-Hydroxydodecanoyl-CoA + NAD+ <=> 3-Oxododecanoyl-CoA + NADH + H+ (R04741, EC 1.1.1.35). Catalysed by 3-hydroxyacyl-CoA dehydrogenase / enoyl-CoA hydratase / 3-hydroxybutyryl-CoA epimerase: E5678_04105; 3-hydroxyacyl-CoA dehydrogenase: E5678_10865, E5678_10940, E5678_20025.
Step 12: 3-Oxododecanoyl-CoA <=> Decanoyl-CoA + Acetyl-CoA. Decanoyl-CoA + Acetyl-CoA <=> CoA + 3-Oxododecanoyl-CoA (R04742, EC 2.3.1.16). Catalysed by acetyl-CoA acyltransferase: E5678_10860, E5678_10945, E5678_20035.
Step 13: Decanoyl-CoA <=> trans-Dec-2-enoyl-CoA. Decanoyl-CoA + FAD <=> trans-Dec-2-enoyl-CoA + FADH2 (R04754, EC 1.3.8.7, 1.3.8.8, 1.3.99.-). Catalysed by acyl-CoA dehydrogenase: E5678_04290, E5678_10960, E5678_18460; long-chain-acyl-CoA dehydrogenase: E5678_04115; acyl-CoA dehydrogenase: E5678_13165.
Step 14: trans-Dec-2-enoyl-CoA <=> (S)-Hydroxydecanoyl-CoA. (S)-Hydroxydecanoyl-CoA <=> trans-Dec-2-enoyl-CoA + H2O (R04744, EC 4.2.1.17). Catalysed by enoyl-CoA hydratase: E5678_20735; 3-hydroxyacyl-CoA dehydrogenase / enoyl-CoA hydratase / 3-hydroxybutyryl-CoA epimerase: E5678_04105.
Step 15: (S)-Hydroxydecanoyl-CoA <=> 3-Oxodecanoyl-CoA. (S)-Hydroxydecanoyl-CoA + NAD+ <=> 3-Oxodecanoyl-CoA + NADH + H+ (R04743, EC 1.1.1.35). Catalysed by 3-hydroxyacyl-CoA dehydrogenase: E5678_10865, E5678_10940, E5678_20025.
Step 16: 3-Oxodecanoyl-CoA <=> Octanoyl-CoA + Acetyl-CoA. Octanoyl-CoA + Acetyl-CoA <=> CoA + 3-Oxodecanoyl-CoA (R03778, EC 2.3.1.16). Catalysed by acetyl-CoA acyltransferase: E5678_10860, E5678_10945, E5678_20035.
Step 17: Octanoyl-CoA <=> trans-Oct-2-enoyl-CoA. Octanoyl-CoA + FAD <=> trans-Oct-2-enoyl-CoA + FADH2 (R03777, EC 1.3.8.7, 1.3.8.8, 1.3.99.-). Catalysed by acyl-CoA dehydrogenase: E5678_04290, E5678_10960, E5678_18460; long-chain-acyl-CoA dehydrogenase: E5678_04115; acyl-CoA dehydrogenase: E5678_13165.
Step 18: trans-Oct-2-enoyl-CoA <=> (S)-3-Hydroxyoctanoyl-CoA. (S)-3-Hydroxyoctanoyl-CoA <=> trans-Oct-2-enoyl-CoA + H2O (R04746, EC 4.2.1.17). Catalysed by enoyl-CoA hydratase: E5678_20735; 3-hydroxyacyl-CoA dehydrogenase / enoyl-CoA hydratase / 3-hydroxybutyryl-CoA epimerase: E5678_04105.
Step 19: (S)-3-Hydroxyoctanoyl-CoA <=> 3-Oxooctanoyl-CoA. (S)-3-Hydroxyoctanoyl-CoA + NAD+ <=> 3-Oxooctanoyl-CoA + NADH + H+ (R04745, EC 1.1.1.35). Catalysed by 3-hydroxyacyl-CoA dehydrogenase / enoyl-CoA hydratase / 3-hydroxybutyryl-CoA epimerase: E5678_04105; 3-hydroxyacyl-CoA dehydrogenase: E5678_10865, E5678_10940, E5678_20025.
Step 20: 3-Oxooctanoyl-CoA <=> Hexanoyl-CoA + Acetyl-CoA. Hexanoyl-CoA + Acetyl-CoA <=> CoA + 3-Oxooctanoyl-CoA (R04747, EC 2.3.1.16). Catalysed by acetyl-CoA acyltransferase: E5678_10860, E5678_10945, E5678_20035.
Step 21: Hexanoyl-CoA <=> trans-Hex-2-enoyl-CoA. Hexanoyl-CoA + FAD <=> trans-Hex-2-enoyl-CoA + FADH2 (R04751, EC 1.3.8.1, 1.3.8.7, 1.3.8.8, 1.3.99.-). Catalysed by butyryl-CoA dehydrogenase: E5678_14145; acyl-CoA dehydrogenase: E5678_04290, E5678_10960, E5678_18460; long-chain-acyl-CoA dehydrogenase: E5678_04115; acyl-CoA dehydrogenase: E5678_13165.
Step 22: trans-Hex-2-enoyl-CoA <=> (S)-Hydroxyhexanoyl-CoA. (S)-Hydroxyhexanoyl-CoA <=> trans-Hex-2-enoyl-CoA + H2O (R04749, EC 4.2.1.17). Catalysed by enoyl-CoA hydratase: E5678_20735; 3-hydroxyacyl-CoA dehydrogenase / enoyl-CoA hydratase / 3-hydroxybutyryl-CoA epimerase: E5678_04105.
Step 23: (S)-Hydroxyhexanoyl-CoA <=> 3-Oxohexanoyl-CoA. (S)-Hydroxyhexanoyl-CoA + NAD+ <=> 3-Oxohexanoyl-CoA + NADH + H+ (R04748, EC 1.1.1.35). Catalysed by 3-hydroxyacyl-CoA dehydrogenase / enoyl-CoA hydratase / 3-hydroxybutyryl-CoA epimerase: E5678_04105; 3-hydroxyacyl-CoA dehydrogenase: E5678_10865, E5678_10940, E5678_20025.
Step 24: 3-Oxohexanoyl-CoA <=> Butanoyl-CoA + Acetyl-CoA. Acetyl-CoA + Butanoyl-CoA <=> CoA + 3-Oxohexanoyl-CoA (R01177, EC 2.3.1.16, 2.3.1.9). Catalysed by acetyl-CoA C-acetyltransferase: E5678_04110, E5678_06715, E5678_08295, E5678_08865, E5678_10860, E5678_10945, E5678_14160; acetyl-CoA acyltransferase: E5678_10860, E5678_10945, E5678_20035.
Step 25: Butanoyl-CoA <=> Crotonoyl-CoA. Butanoyl-CoA + FAD <=> FADH2 + Crotonoyl-CoA (R01175, EC 1.3.8.1, 1.3.8.7, 1.3.99.-). Catalysed by butyryl-CoA dehydrogenase: E5678_14145; acyl-CoA dehydrogenase: E5678_04290, E5678_10960, E5678_18460; acyl-CoA dehydrogenase: E5678_13165.
Step 26: Crotonoyl-CoA <=> (S)-3-Hydroxybutanoyl-CoA. (S)-3-Hydroxybutanoyl-CoA <=> Crotonoyl-CoA + H2O (R03026, EC 4.2.1.17). Catalysed by enoyl-CoA hydratase: E5678_20735; 3-hydroxyacyl-CoA dehydrogenase / enoyl-CoA hydratase / 3-hydroxybutyryl-CoA epimerase: E5678_04105.
Step 27: (S)-3-Hydroxybutanoyl-CoA <=> Acetoacetyl-CoA. (S)-3-Hydroxybutanoyl-CoA + NAD+ <=> Acetoacetyl-CoA + NADH + H+ (R01975, EC 1.1.1.35). Catalysed by 3-hydroxyacyl-CoA dehydrogenase / enoyl-CoA hydratase / 3-hydroxybutyryl-CoA epimerase: E5678_04105; 3-hydroxyacyl-CoA dehydrogenase: E5678_10865, E5678_10940, E5678_20025.
Step 28: Acetoacetyl-CoA <=> Acetyl-CoA. 2 Acetyl-CoA <=> CoA + Acetoacetyl-CoA (R00238, EC 2.3.1.16, 2.3.1.9). Catalysed by acetyl-CoA C-acetyltransferase: E5678_04110, E5678_06715, E5678_08295, E5678_08865, E5678_10860, E5678_10945, E5678_14160; acetyl-CoA acyltransferase: E5678_10860, E5678_10945, E5678_20035.

[Citrate cycle (TCA cycle, Krebs cycle) (module M00009, complete in this genome)]
Step 1: Acetyl-CoA + Oxaloacetate <=> Citrate. Citrate + CoA <=> Acetyl-CoA + H2O + Oxaloacetate (R00351, EC 2.3.3.1). Catalysed by citrate synthase: E5678_01030.
Step 2: Citrate <=> Isocitrate. Citrate <=> cis-Aconitate + H2O (R01325, EC 4.2.1.3). Catalysed by aconitate hydratase: E5678_01095, acnA (E5678_05520); aconitate hydratase 2 / 2-methylisocitrate dehydratase: acnB (E5678_01075). Then: Isocitrate <=> cis-Aconitate + H2O (R01900, EC 4.2.1.3). Catalysed by aconitate hydratase: E5678_01095, acnA; aconitate hydratase 2 / 2-methylisocitrate dehydratase: acnB. Alternatively: Citrate <=> Isocitrate (R01324, EC 4.2.1.3). Catalysed by aconitate hydratase: E5678_01095, acnA; aconitate hydratase 2 / 2-methylisocitrate dehydratase: acnB.
Step 3: Isocitrate <=> 2-Oxoglutarate. Isocitrate + NADP+ <=> Oxalosuccinate + NADPH + H+ (R01899, EC 1.1.1.42). Catalysed by isocitrate dehydrogenase: E5678_04380, E5678_04390. Then: Oxalosuccinate <=> 2-Oxoglutarate + CO2 (R00268, EC 1.1.1.42). Catalysed by isocitrate dehydrogenase: E5678_04380, E5678_04390. Alternatively: Isocitrate + NADP+ <=> 2-Oxoglutarate + CO2 + NADPH + H+ (R00267, EC 1.1.1.42). Catalysed by isocitrate dehydrogenase: E5678_04380, E5678_04390. Alternatively: Isocitrate + NAD+ <=> 2-Oxoglutarate + CO2 + NADH + H+ (R00709, EC 1.1.1.41). Catalysed by isocitrate dehydrogenase (NAD+): E5678_18850, E5678_18885.
Step 4: 2-Oxoglutarate + Enzyme N6-(lipoyl)lysine => [Dihydrolipoyllysine-residue succinyltransferase] S-succinyldihydrolipoyllysine. 2-Oxoglutarate + Thiamin diphosphate <=> 3-Carboxy-1-hydroxypropyl-ThPP + CO2 (R00621, EC 1.2.4.2). Catalysed by 2-oxoglutarate dehydrogenase E1 component: E5678_03890. Then: 3-Carboxy-1-hydroxypropyl-ThPP + Enzyme N6-(lipoyl)lysine <=> [Dihydrolipoyllysine-residue succinyltransferase] S-succinyldihydrolipoyllysine + Thiamin diphosphate (R03316, EC 1.2.4.2). Catalysed by 2-oxoglutarate dehydrogenase E1 component: E5678_03890. Alternatively: 2-Oxoglutarate + Enzyme N6-(lipoyl)lysine <=> [Dihydrolipoyllysine-residue succinyltransferase] S-succinyldihydrolipoyllysine + CO2 (R01700, EC 1.2.4.2). Catalysed by 2-oxoglutarate dehydrogenase E1 component: E5678_03890.
Step 5: [Dihydrolipoyllysine-residue succinyltransferase] S-succinyldihydrolipoyllysine => Succinyl-CoA + Enzyme N6-(dihydrolipoyl)lysine. Succinyl-CoA + Enzyme N6-(dihydrolipoyl)lysine <=> CoA + [Dihydrolipoyllysine-residue succinyltransferase] S-succinyldihydrolipoyllysine (R02570, EC 2.3.1.61). Catalysed by 2-oxoglutarate dehydrogenase E2 component (dihydrolipoamide succinyltransferase): odhB (E5678_03895).
Step 6: Enzyme N6-(dihydrolipoyl)lysine <=> Enzyme N6-(lipoyl)lysine. Enzyme N6-(dihydrolipoyl)lysine + NAD+ <=> Enzyme N6-(lipoyl)lysine + NADH + H+ (R07618, EC 1.8.1.4). Catalysed by dihydrolipoyl dehydrogenase: lpdA (E5678_03820), lpdA (E5678_03900).
Step 7: Succinyl-CoA <=> Succinate. ATP + Succinate + CoA <=> ADP + Orthophosphate + Succinyl-CoA (R00405, EC 6.2.1.5). Catalysed by succinyl-CoA synthetase alpha subunit: sucD (E5678_17980); succinyl-CoA synthetase beta subunit: sucC (E5678_17975). Alternatively: Succinyl-CoA + Acetate <=> Acetyl-CoA + Succinate (R10343, EC 2.8.3.18). Catalysed by succinyl-CoA:acetate CoA-transferase: E5678_20300.
Step 8: Succinate <=> Fumarate. Quinone + Succinate <=> Hydroquinone + Fumarate (R02164, EC 1.3.5.1). Catalysed by succinate dehydrogenase flavoprotein subunit: E5678_01045; succinate dehydrogenase iron-sulfur subunit: E5678_01040; succinate dehydrogenase cytochrome b subunit: sdhC (E5678_01055); succinate dehydrogenase membrane anchor subunit: sdhD (E5678_01050).
Step 9: Fumarate <=> (S)-Malate. (S)-Malate <=> Fumarate + H2O (R01082, EC 4.2.1.2). Catalysed by fumarate hydratase, class I: E5678_03065; fumarate hydratase, class II: fumC (E5678_13160).
Step 10: (S)-Malate <=> Oxaloacetate. (S)-Malate + NAD+ <=> Oxaloacetate + NADH + H+ (R00342, EC 1.1.1.37). Catalysed by malate dehydrogenase: E5678_01065.

[Reductive pentose phosphate cycle (Calvin cycle) (module M00165, complete in this genome)]
Step 1: CO2 + D-Ribulose 1,5-bisphosphate <=> 3-Phospho-D-glycerate. D-Ribulose 1,5-bisphosphate + CO2 + H2O <=> 2 3-Phospho-D-glycerate (R00024, EC 4.1.1.39). Catalysed by ribulose-bisphosphate carboxylase large chain: E5678_10695; ribulose-bisphosphate carboxylase small chain: E5678_10690.
Step 2: 3-Phospho-D-glycerate <=> 3-Phospho-D-glyceroyl phosphate. ATP + 3-Phospho-D-glycerate <=> ADP + 3-Phospho-D-glyceroyl phosphate (R01512, EC 2.7.2.3). Catalysed by phosphoglycerate kinase: E5678_18390.
Step 3: 3-Phospho-D-glyceroyl phosphate <=> D-Glyceraldehyde 3-phosphate. D-Glyceraldehyde 3-phosphate + Orthophosphate + NAD+ <=> 3-Phospho-D-glyceroyl phosphate + NADH + H+ (R01061, EC 1.2.1.12). Catalysed by glyceraldehyde 3-phosphate dehydrogenase (phosphorylating): gap (E5678_17890).
Step 4: D-Glyceraldehyde 3-phosphate <=> Glycerone phosphate (R01015, EC 5.3.1.1). Catalysed by triosephosphate isomerase (TIM): E5678_09360.
Step 5: D-Glyceraldehyde 3-phosphate + Glycerone phosphate <=> D-Fructose 1,6-bisphosphate. D-Fructose 1,6-bisphosphate <=> Glycerone phosphate + D-Glyceraldehyde 3-phosphate (R01068, EC 4.1.2.13). Catalysed by fructose-bisphosphate aldolase, class I: E5678_04760; fructose-bisphosphate aldolase, class II: E5678_10705, E5678_18935.
Step 6: D-Fructose 1,6-bisphosphate <=> D-Fructose 6-phosphate. D-Fructose 1,6-bisphosphate + H2O <=> D-Fructose 6-phosphate + Orthophosphate (R00762, EC 3.1.3.11). Catalysed by fructose-1,6-bisphosphatase I / sedoheptulose-1,7-bisphosphatase: E5678_10725; fructose-1,6-bisphosphatase I: E5678_10565.
Step 7: D-Fructose 6-phosphate + D-Glyceraldehyde 3-phosphate <=> D-Erythrose 4-phosphate + D-Xylulose 5-phosphate (R01067, EC 2.2.1.1). Catalysed by transketolase: tkt (E5678_04815), tkt (E5678_10715), tkt (E5678_17885).
Step 8: D-Erythrose 4-phosphate + Glycerone phosphate <=> Sedoheptulose 1,7-bisphosphate. Sedoheptulose 1,7-bisphosphate <=> Glycerone phosphate + D-Erythrose 4-phosphate (R01829, EC 4.1.2.13). Catalysed by fructose-bisphosphate aldolase, class I: E5678_04760; fructose-bisphosphate aldolase, class II: E5678_10705, E5678_18935.
Step 9: From the product of step 7: D-Erythrose 4-phosphate + D-Fructose 6-phosphate <=> Sedoheptulose 7-phosphate + D-Glyceraldehyde 3-phosphate. Sedoheptulose 7-phosphate + D-Glyceraldehyde 3-phosphate <=> D-Erythrose 4-phosphate + D-Fructose 6-phosphate (R08575, EC 2.2.1.2). Catalysed by transaldolase: tal (E5678_04810), tal (E5678_12425).
Step 10: From the product of step 8: Sedoheptulose 1,7-bisphosphate <=> Sedoheptulose 7-phosphate. Sedoheptulose 1,7-bisphosphate + H2O <=> Sedoheptulose 7-phosphate + Orthophosphate (R01845, EC 3.1.3.11, 3.1.3.37). Catalysed by fructose-1,6-bisphosphatase I / sedoheptulose-1,7-bisphosphatase: E5678_10725.
Step 11: Sedoheptulose 7-phosphate + D-Glyceraldehyde 3-phosphate <=> D-Ribose 5-phosphate + D-Xylulose 5-phosphate (R01641, EC 2.2.1.1). Catalysed by transketolase: tkt.
Step 12: D-Ribose 5-phosphate <=> D-Ribulose 5-phosphate (R01056, EC 5.3.1.6). Catalysed by ribose 5-phosphate isomerase A: rpiA (E5678_06350).
Step 13: From the product of step 11: D-Xylulose 5-phosphate <=> D-Ribulose 5-phosphate. D-Ribulose 5-phosphate <=> D-Xylulose 5-phosphate (R01529, EC 5.1.3.1). Catalysed by ribulose-phosphate 3-epimerase: E5678_10730, E5678_15695.
Step 14: D-Ribulose 5-phosphate <=> D-Ribulose 1,5-bisphosphate. ATP + D-Ribulose 5-phosphate <=> ADP + D-Ribulose 1,5-bisphosphate (R01523, EC 2.7.1.19). Catalysed by phosphoribulokinase: E5678_10720.

[Tetrahydrofolate biosynthesis, GTP => THF (module M00126, complete in this genome)]
Step 1: GTP <=> Formamidopyrimidine nucleoside triphosphate. GTP + H2O <=> Formamidopyrimidine nucleoside triphosphate (R00428, EC 3.5.4.16). Catalysed by GTP cyclohydrolase IA: E5678_11845.
Step 2: Formamidopyrimidine nucleoside triphosphate <=> 2,5-Diaminopyrimidine nucleoside triphosphate. Formamidopyrimidine nucleoside triphosphate + H2O <=> 2,5-Diaminopyrimidine nucleoside triphosphate + Formate (R05046, EC 3.5.4.16). Catalysed by GTP cyclohydrolase IA: E5678_11845.
Step 3: 2,5-Diaminopyrimidine nucleoside triphosphate <=> 2,5-Diamino-6-(5'-triphosphoryl-3',4'-trihydroxy-2'-oxopentyl)-amino-4-oxopyrimidine (R05048, EC 3.5.4.16). Catalysed by GTP cyclohydrolase IA: E5678_11845.
Step 4: 2,5-Diamino-6-(5'-triphosphoryl-3',4'-trihydroxy-2'-oxopentyl)-amino-4-oxopyrimidine <=> 7,8-Dihydroneopterin 3'-triphosphate. 7,8-Dihydroneopterin 3'-triphosphate + H2O <=> 2,5-Diamino-6-(5'-triphosphoryl-3',4'-trihydroxy-2'-oxopentyl)-amino-4-oxopyrimidine (R04639, EC 3.5.4.16). Catalysed by GTP cyclohydrolase IA: E5678_11845.
Step 5: 7,8-Dihydroneopterin 3'-triphosphate <=> Dihydroneopterin phosphate. 7,8-Dihydroneopterin 3'-triphosphate + H2O <=> Dihydroneopterin phosphate + Diphosphate (R04638, EC 3.6.1.67). Catalysed by dihydroneopterin triphosphate diphosphatase: nudB (E5678_11885).
Step 6: Dihydroneopterin phosphate <=> 7,8-Dihydroneopterin. Reaction R04621. No gene is listed for this step.
Alternative to steps 5-6: 7,8-Dihydroneopterin 3'-triphosphate <=> 7,8-Dihydroneopterin. 7,8-Dihydroneopterin 3'-triphosphate + 3 H2O <=> 7,8-Dihydroneopterin + 3 Orthophosphate (R04620, EC 3.1.3.1). Catalysed by alkaline phosphatase D: E5678_00250.
Step 7: 7,8-Dihydroneopterin <=> 6-(Hydroxymethyl)-7,8-dihydropterin. 7,8-Dihydroneopterin <=> Glycolaldehyde + 6-(Hydroxymethyl)-7,8-dihydropterin (R03504, EC 4.1.2.25). Catalysed by 7,8-dihydroneopterin aldolase/epimerase/oxygenase: E5678_13740.
Step 8: 6-(Hydroxymethyl)-7,8-dihydropterin <=> 6-Hydroxymethyl-7,8-dihydropterin diphosphate. ATP + 6-(Hydroxymethyl)-7,8-dihydropterin <=> AMP + 6-Hydroxymethyl-7,8-dihydropterin diphosphate (R03503, EC 2.7.6.3). Catalysed by 2-amino-4-hydroxy-6-hydroxymethyldihydropteridine diphosphokinase: folK (E5678_01265).
Step 9: From the product of step 7: 6-(Hydroxymethyl)-7,8-dihydropterin <=> Dihydropteroate. 6-(Hydroxymethyl)-7,8-dihydropterin + 4-Aminobenzoate <=> Dihydropteroate + H2O (R03066, EC 2.5.1.15). Catalysed by dihydropteroate synthase: folP (E5678_06320).
Step 10: From the product of step 8: 6-Hydroxymethyl-7,8-dihydropterin diphosphate <=> Dihydropteroate. 6-Hydroxymethyl-7,8-dihydropterin diphosphate + 4-Aminobenzoate <=> Diphosphate + Dihydropteroate (R03067, EC 2.5.1.15). Catalysed by dihydropteroate synthase: folP.
Step 11: Dihydropteroate <=> Dihydrofolate. ATP + Dihydropteroate + L-Glutamate <=> ADP + Orthophosphate + Dihydrofolate (R02237, EC 6.3.2.12, 6.3.2.17). Catalysed by dihydrofolate synthase / folylpolyglutamate synthase: folC (E5678_10460).
Step 12: Dihydrofolate <=> Tetrahydrofolate. Tetrahydrofolate + NAD+ <=> Dihydrofolate + NADH + H+ (R00936, EC 1.5.1.3). Catalysed by dihydrofolate reductase: E5678_01985. Alternatively: Tetrahydrofolate + NADP+ <=> Dihydrofolate + NADPH + H+ (R00939, EC 1.5.1.3). Catalysed by dihydrofolate reductase: E5678_01985.

[De novo purine biosynthesis, PRPP + glutamine => IMP (module M00048, complete in this genome)]
Step 1: 5-Phospho-alpha-D-ribose 1-diphosphate + L-Glutamine <=> 5-Phosphoribosylamine. 5-Phosphoribosylamine + Diphosphate + L-Glutamate <=> L-Glutamine + 5-Phospho-alpha-D-ribose 1-diphosphate + H2O (R01072, EC 2.4.2.14). Catalysed by amidophosphoribosyltransferase: purF (E5678_10445).
Step 2: 5-Phosphoribosylamine <=> 5'-Phosphoribosylglycinamide. ATP + 5-Phosphoribosylamine + Glycine <=> ADP + Orthophosphate + 5'-Phosphoribosylglycinamide (R04144, EC 6.3.4.13). Catalysed by phosphoribosylamine---glycine ligase: purD (E5678_04420).
Step 3: 5'-Phosphoribosylglycinamide <=> 5'-Phosphoribosyl-N-formylglycinamide. 10-Formyltetrahydrofolate + 5'-Phosphoribosylglycinamide <=> Tetrahydrofolate + 5'-Phosphoribosyl-N-formylglycinamide (R04325, EC 2.1.2.2). Catalysed by phosphoribosylglycinamide formyltransferase 1: E5678_21695. Alternatively: Formate + ATP + 5'-Phosphoribosylglycinamide <=> ADP + Orthophosphate + 5'-Phosphoribosyl-N-formylglycinamide (R06974, EC 6.3.1.21). Catalysed by phosphoribosylglycinamide formyltransferase 2: purT (E5678_19770).
Step 4: 5'-Phosphoribosyl-N-formylglycinamide <=> 2-(Formamido)-N1-(5'-phosphoribosyl)acetamidine. ATP + 5'-Phosphoribosyl-N-formylglycinamide + L-Glutamine + H2O <=> ADP + Orthophosphate + 2-(Formamido)-N1-(5'-phosphoribosyl)acetamidine + L-Glutamate (R04463, EC 6.3.5.3). Catalysed by phosphoribosylformylglycinamidine synthase: purL (E5678_05945).
Step 5: 2-(Formamido)-N1-(5'-phosphoribosyl)acetamidine <=> Aminoimidazole ribotide. ATP + 2-(Formamido)-N1-(5'-phosphoribosyl)acetamidine <=> ADP + Orthophosphate + Aminoimidazole ribotide (R04208, EC 6.3.3.1). Catalysed by phosphoribosylformylglycinamidine cyclo-ligase: purM (E5678_01240).
